Cell wall biosynthesis in Yersinia rohdei ATCC 43380
Subsystem of AGORA 1.03 Yersinia rohdei ATCC 43380, a genome-scale metabolic model of Yersinia rohdei ATCC 43380. It holds 37 reactions and 25 genes.

1. R07384 (CDPEAS)
   CMP + 2 H+ + Plasmenylethanolamine <=> 1-Alkenyl-2-acylglycerol + CDP-ethanolamine(1-)  (cytosol)
   Genes: g.2092.peg.2300

2. Ethanolamine ammonia-lyase (ETHAAL), EC 4.3.1.7
   Ethanolamine => acetaldehyde + Ammonium  (cytosol)
   Genes: g.2092.peg.2774

3. Ethanolamine phosphorylase (ETHAP)
   Ethanolamine + phosphate => (2-Aminoethyl)phosphonate + Hydrogen peroxide  (cytosol)
   Genes: g.2092.peg.364 or g.2092.peg.258

4. glucosamine-1-phosphate N-acetyltransferase (G1PACT), EC 2.3.1.157, 2.3.1.4
   Acetyl-CoA + D-Glucosamine 1-phosphate => N-Acetyl-D-glucosamine 1-phosphate + CoA + H+  (cytosol)
   Genes: 527004.3.peg.1040

5. glutamine synthetase (uaaAgld) (GLNSP1), EC 6.3.1.2
   ATP + Ammonium + Undecaprenyl-diphospho-N-acetylmuramoyl-(N-acetylglucosamine)-L-alanyl-D-glutamyl-L-lysyl-D-alanyl-D-alanine => ADP + H+ + phosphate + Undecaprenyl-diphospho-N-acetylmuramoyl-(N-acetylglucosamine)-L-alanyl-D-glutaminyl-L-lysyl-D-alanyl-D-alanine  (cytosol)
   Genes: g.2092.peg.721

6. Hexadecanoyl(palmitoyl)-glycerol-3-phosphate O-acyltransferase (HDG3PACT)
   Glycerol 3-phosphate + fa6coa,Iso-C16:0 CoA Isohexadecanoyl-CoA <=> 1-hexadecanoyl-sn-glycerol 3-phosphate + CoA  (cytosol)
   Genes: g.2092.peg.2521 or (g.2092.peg.33 and g.2092.peg.3605)

7. phosphoglucosamine mutase (PGAMT), EC 5.4.2.10
   D-Glucosamine 1-phosphate <=> D-Glucosamine 6-phosphate  (cytosol)
   Genes: 527004.3.peg.836

8. Stearoyl-glycerol-3-phosphate O-acyltransferase (SGAT)
   Glycerol 3-phosphate + Stearoyl-CoA (n-C18:0CoA) => 1-octadecanoyl-sn-glycerol 3-phosphate + CoA  (cytosol)
   Genes: g.2092.peg.2521 or (g.2092.peg.3605 and g.2092.peg.33)

9. Tetradecanoyl-CoA(myristoyl)-glycerol-3-phosphate O-acyltransferase (TDG3PACT)
   Glycerol 3-phosphate + Tetradecanoyl-CoA (n-C14:0CoA) <=> 1-tetradecanoyl-sn-glycerol 3-phosphate + CoA  (cytosol)
   Genes: g.2092.peg.2521 or (g.2092.peg.3605 and g.2092.peg.33)

10. dTDP-4-amino-4,6-dideoxy-D-glucose transaminase (TDPAGTA), EC 2.6.1.59
   dTDP-4-dehydro-6-deoxy-alpha-D-glucose(2-) + L-glutamate(1-) => 2-Oxoglutarate + dTDP-4-amino-4,6-dideoxy-D-galactose  (cytosol)
   Genes: g.2092.peg.164

11. dTDP-4-amino-4,6-dideoxy-D-glucose acetyltransferase (TDPADGAT), EC 2.3.1.210
   Acetyl-CoA + dTDP-4-amino-4,6-dideoxy-D-galactose => CoA + dTDP-4-acetamido-4,6-dideoxy-D-galactose + H+  (cytosol)
   Genes: g.2092.peg.176

12. DTDP-4-Dehydrorhamnose 3, 5-Epimerase (TDPDRE), EC 5.1.3.13
   dTDP-4-dehydro-6-deoxy-alpha-D-glucose(2-) => dTDP-4-dehydro-6-deoxy-L-mannose(2-)  (cytosol)
   Genes: unknown gene

13. myristoyl-lipoteichoic acid synthesis (n=24), linked, N-acetylglucosamine substituted (TECA5S140)
   Myristoyllipoteichoic acid (n=24), linked, unsubstituted + 24 UDP-N-acetyl-alpha-D-glucosamine(2-) <=> 24 H+ + Myristoyllipoteichoic acid (n=24), linked, N-acetyl-D-glucosamine + 24 UDP  (cytosol)
   Genes: g.2092.peg.832 or g.2092.peg.578

14. palmitoyl-lipoteichoic acid synthesis (n=24), linked, N-acetylglucosamine substituted (TECA5S160)
   Palmitoyllipoteichoic acid (n=24), linked, unsubstituted + 24 UDP-N-acetyl-alpha-D-glucosamine(2-) <=> 24 H+ + Palmitoyllipoteichoic acid (n=24), linked, N-acetyl-D-glucosamine + 24 UDP  (cytosol)
   Genes: g.2092.peg.578 or g.2092.peg.832

15. stearoyl-lipoteichoic acid synthesis (n=24), linked, N-acetylglucosamine substituted (TECA5S180)
   Stearoyllipoteichoic acid (n=24), linked, unsubstituted + 24 UDP-N-acetyl-alpha-D-glucosamine(2-) <=> 24 H+ + Stearoyllipoteichoic acid (n=24), linked, N-acetyl-D-glucosamine + 24 UDP  (cytosol)
   Genes: g.2092.peg.832 or g.2092.peg.578

16. anteisopentadecanoyl-lipoteichoic acid synthesis (n=24), linked, N-acetylglucosamine substituted (TECA5SAI15)
   Anteisopentadecanoyllipoteichoic acid (n=24), linked, unsubstituted + 24 UDP-N-acetyl-alpha-D-glucosamine(2-) <=> Anteisopentadecanoyllipoteichoic acid (n=24), linked, N-acetyl-D-glucosamine + 24 H+ + 24 UDP  (cytosol)
   Genes: g.2092.peg.832 or g.2092.peg.578

17. anteisoheptadecanoyl-lipoteichoic acid synthesis (n=24), linked, N-acetylglucosamine substituted (TECA5SAI17)
   Anteisoheptadecanoyllipoteichoic acid (n=24), linked, unsubstituted + 24 UDP-N-acetyl-alpha-D-glucosamine(2-) <=> Anteisoheptadecanoyllipoteichoic acid (n=24), linked, N-acetyl-D-glucosamine + 24 H+ + 24 UDP  (cytosol)
   Genes: g.2092.peg.578 or g.2092.peg.832

18. isotetradecanoyl-lipoteichoic acid synthesis (n=24), linked, N-acetylglucosamine substituted (TECA5SI14)
   Isotetradecanoyllipoteichoic acid (n=24), linked, unsubstituted + 24 UDP-N-acetyl-alpha-D-glucosamine(2-) <=> 24 H+ + Isotetradecanoyllipoteichoic acid (n=24), linked, N-acetyl-D-glucosamine + 24 UDP  (cytosol)
   Genes: g.2092.peg.578 or g.2092.peg.832

19. isopentadecanoyl-lipoteichoic acid synthesis (n=24), linked, N-acetylglucosamine substituted (TECA5SI15)
   Isopentadecanoyllipoteichoic acid (n=24), linked, unsubstituted + 24 UDP-N-acetyl-alpha-D-glucosamine(2-) <=> 24 H+ + Isopentadecanoyllipoteichoic acid (n=24), linked, N-acetyl-D-glucosamine + 24 UDP  (cytosol)
   Genes: g.2092.peg.578 or g.2092.peg.832

20. isohexadecanoyl-lipoteichoic acid synthesis (n=24), linked, N-acetylglucosamine substituted (TECA5SI16)
   Isohexadecanoyllipoteichoic acid (n=24), linked, unsubstituted + 24 UDP-N-acetyl-alpha-D-glucosamine(2-) <=> 24 H+ + Isohexadecanoyllipoteichoic acid (n=24), linked, N-acetyl-D-glucosamine + 24 UDP  (cytosol)
   Genes: g.2092.peg.832 or g.2092.peg.578

21. isoheptadecanoyl-lipoteichoic acid synthesis (n=24), linked, N-acetylglucosamine substituted (TECA5SI17)
   Isoheptadecanoyllipoteichoic acid (n=24), linked, unsubstituted + 24 UDP-N-acetyl-alpha-D-glucosamine(2-) <=> 24 H+ + Isoheptadecanoyllipoteichoic acid (n=24), linked, N-acetyl-D-glucosamine + 24 UDP  (cytosol)
   Genes: g.2092.peg.832 or g.2092.peg.578

22. UDP-N-acetylenolpyruvoylglucosamine reductase (UAPGR), EC 1.3.1.98
   H+ + NADPH + UDP-N-acetyl-3-O-(1-carboxyvinyl)-D-glucosamine => NADP+ + UDP-N-acetylmuramate  (cytosol)
   Genes: g.2092.peg.2931

23. UDP-N-acetylmuramoyl-L-alanine synthetase (UAMAS), EC 6.3.2.8
   L-alanine + ATP + UDP-N-acetylmuramate => ADP + H+ + phosphate + UDP-N-acetylmuramoyl-L-alanine  (cytosol)
   Genes: g.2092.peg.2639

24. UDP-N-acetylmuramoyl-L-alanyl-D-glutamate synthetase (UAMAGS), EC 6.3.2.9
   ATP + D-Glutamate + UDP-N-acetylmuramoyl-L-alanine => ADP + H+ + phosphate + UDP-N-acetylmuramoyl-L-alanyl-D-glutamate  (cytosol)
   Genes: g.2092.peg.2145

25. UDP-N-acetylmuramoyl-L-alanyl-D-glutamyl-meso-2,6-diaminopimelate synthetase (UAAGDS), EC 6.3.2.13
   meso-2,6-Diaminoheptanedioate + ATP + UDP-N-acetylmuramoyl-L-alanyl-D-glutamate => ADP + H+ + phosphate + UDP-N-acetylmuramoyl-L-alanyl-D-gamma-glutamyl-meso-2,6-diaminopimelate  (cytosol)
   Genes: g.2092.peg.2937

26. UDP-N-acetylmuramoyl-L-alanyl-D-glutamyl-meso-2,6-diaminopimeloyl-D-alanyl-D-alanine synthetase (UGMDDS), EC 6.3.2.10
   D-Alanyl-D-alanine + ATP + UDP-N-acetylmuramoyl-L-alanyl-D-gamma-glutamyl-meso-2,6-diaminopimelate => ADP + H+ + phosphate + UDP-N-acetylmuramoyl-L-alanyl-D-glutamyl-meso-2,6-diaminopimeloyl-D-alanyl-D-alanine  (cytosol)
   Genes: g.2092.peg.2822

27. phospho-N-acetylmuramoyl-pentapeptide-transferase (meso-2,6-diaminopimelate) (PAPPT3), EC 2.7.8.13
   Undecaprenyl phosphate + UDP-N-acetylmuramoyl-L-alanyl-D-glutamyl-meso-2,6-diaminopimeloyl-D-alanyl-D-alanine => Undecaprenyl-diphospho-N-acetylmuramoyl-L-alanyl-D-glutamyl-meso-2,6-diaminopimeloyl-D-alanyl-D-alanine + UMP  (cytosol)
   Genes: g.2092.peg.2300

28. UDP-N-acetylglucosamine-N-acetylmuramyl-(pentapeptide)pyrophosphoryl-undecaprenol N-acetylglucosamine transferase (UAGPT3), EC 2.4.1.227
   UDP-N-acetyl-alpha-D-glucosamine(2-) + Undecaprenyl-diphospho-N-acetylmuramoyl-L-alanyl-D-glutamyl-meso-2,6-diaminopimeloyl-D-alanyl-D-alanine => H+ + Undecaprenyl-diphospho-N-acetylmuramoyl-(N-acetylglucosamine)-L-ala-D-glu-meso-2,6-diaminopimeloyl-D-ala-D-ala + UDP  (cytosol)
   Genes: g.2092.peg.2474

29. glutamine synthetase (uaagmda) (GLNSP3), EC 6.3.1.2
   ATP + Ammonium + Undecaprenyl-diphospho-N-acetylmuramoyl-(N-acetylglucosamine)-L-ala-D-glu-meso-2,6-diaminopimeloyl-D-ala-D-ala => ADP + H+ + phosphate + Undecaprenyl-diphospho-N-acetylmuramoyl-(N-acetylglucosamine)-L-alanyl-D-glutaminyl-meso-2,6-diaminopimeloyl-D-alanyl-D-alanine  (cytosol)
   Genes: g.2092.peg.721

30. Peptidoglycan subunit synthesis (PEPGLY)
   Peptidoglycan polymer (n-1 subunits) + H+ + Undecaprenyl-diphospho-N-acetylmuramoyl-(N-acetylglucosamine)-L-ala-D-glu-meso-2,6-diaminopimeloyl-D-ala-D-ala => Peptidoglycan polymer (n subunits) + CO2 + Undecaprenyl diphosphate  (cytosol)
   Genes: g.2092.peg.269 or g.2092.peg.544

31. undecaprenyl-diphosphatase (UDCPDP)
   H2O + Undecaprenyl diphosphate => H+ + phosphate + Undecaprenyl phosphate  (cytosol)
   Genes: g.2092.peg.658

32. UDP-N-acetylglucosamine:undecaprenylphosphate N-acetylglucosamine -1-phosphate transferase (ACGAMT)
   UDP-N-acetyl-alpha-D-glucosamine(2-) + Undecaprenyl phosphate => UMP + Undecaprenyl diphospho N-acetyl-glucosamine  (cytosol)
   Genes: g.2092.peg.578 or g.2092.peg.832

33. phospho-N-acetylmuramoyl-pentapeptide-transferase (gamma-glutamate) (PAPPT2), EC 2.7.8.13
   UDP-N-acetylmuramoyl-L-alanyl-gamma-D-glutamyl-L-lysyl-D-alanyl-D-alanine + Undecaprenyl phosphate => Undecaprenyl-diphospho-N-acetylmuramoyl-L-alanyl-gamma-D-glutamyl-L-lysyl-D-alanyl-D-alanine + UMP  (cytosol)
   Genes: g.2092.peg.2300

34. UDP-N-acetylglucosamine-N-acetylmuramyl-(pentapeptide)pyrophosphoryl-undecaprenol N-acetylglucosamine transferase (UAGPT2), EC 2.4.1.227
   Undecaprenyl-diphospho-N-acetylmuramoyl-L-alanyl-gamma-D-glutamyl-L-lysyl-D-alanyl-D-alanine + UDP-N-acetyl-alpha-D-glucosamine(2-) => H+ + Undecaprenyl-diphospho-N-acetylmuramoyl-(N-acetylglucosamine)-L-alanyl-gamma-D-glutamyl-L-lysyl-D-alanyl-D-alanine + UDP  (cytosol)
   Genes: g.2092.peg.2474

35. glutamine synthetase (uaaGgla) (GLNSP2), EC 6.3.1.2, 6.3.5.-
   ATP + Ammonium + Undecaprenyl-diphospho-N-acetylmuramoyl-(N-acetylglucosamine)-L-alanyl-gamma-D-glutamyl-L-lysyl-D-alanyl-D-alanine => ADP + H+ + phosphate + Undecaprenyl-diphospho-N-acetylmuramoyl-(N-acetylglucosamine)-L-alanyl-D-isoglutaminyl-L-lysyl-D-alanyl-D-alanine  (cytosol)
   Genes: g.2092.peg.721

36. Undecaprenyl diphosphate synthase (UDCPDPS), EC 2.5.1, 2.5.1.31, 2.5.1.
   Farnesyl diphosphate + 8 Isopentenyl diphosphate => 8 Diphosphate + Undecaprenyl diphosphate  (cytosol)
   Genes: g.2092.peg.1791

37. URFGTT, EC 2.1.1.163, 2.1.1.201
   2-Octaprenyl-6-methoxy-1,4-benzoquinone + S-Adenosyl-L-methionine => 2-Octaprenyl-3-methyl-6-methoxy-1,4-benzoquinone + S-Adenosyl-L-homocysteine + H+  (cytosol)
   Genes: g.2092.peg.355

Genes: g.2092.peg.578, g.2092.peg.832, g.2092.peg.2300, g.2092.peg.2774, g.2092.peg.364, g.2092.peg.258, 527004.3.peg.1040, g.2092.peg.721, g.2092.peg.2521, g.2092.peg.33, g.2092.peg.3605, g.2092.peg.269, g.2092.peg.544, 527004.3.peg.836, g.2092.peg.176, g.2092.peg.164, g.2092.peg.2937, g.2092.peg.2474, g.2092.peg.2145, g.2092.peg.2639, g.2092.peg.2931, g.2092.peg.658, g.2092.peg.1791, g.2092.peg.2822, g.2092.peg.355